SRR9220403.asm1 (Gibbons-Lab/2021_microbiome_course_data): PHAs Metabolism
Organism: an organism or community that the file does not name
73 reactions and 3 genes.
The model file names no subsystems; reactions are grouped by the subsystem or pathway that their identifiers have in BiGG, VMH, KEGG or MetaCyc, so a group may be only a fragment of its pathway.

1. 3 Hydroxyacyl ACPCoA Transacylase (3HAACOAT80)
   (R)-3-Hydroxyoctanoyl-[acyl-carrier protein] + CoA ⇌ Acyl carrier protein + (R)-Hydroxyoctanoyl-CoA  (cytosol)

2. R hydroxy acyl CoA thioesterase  C80 (RHACOAE80)
   (R)-Hydroxyoctanoyl-CoA + H2O → 3 hydroxyoctanoic acid + CoA + H+  (cytosol)
   Genes: k141_731_9

3. R 3 Hydroxyacid Acyl CoA Synthetase  C80 (ACSPHAC80)
   3 hydroxyoctanoic acid + ATP + CoA → (R)-Hydroxyoctanoyl-CoA + AMP + Diphosphate  (cytosol)
   Genes: k141_103_113

4. 3R  3 Hydroxyacyl CoANADP oxidoreductase (RHACOAR80), EC 1.1.1.36
   3-Oxooctanoyl-CoA + H+ + NADPH ⇌ (R)-Hydroxyoctanoyl-CoA + NADP+  (cytosol)
   Genes: k141_682_51

5. R 3 Hydroxyacid Acyl CoA Synthetase  C40 (ACSPHAC40)
   ATP + (R)-3-Hydroxybutanoate + CoA → (R)-3-Hydroxybutyryl-CoA + AMP + Diphosphate  (cytosol)
   Genes: k141_103_113

6. 3 Hydroxy 4 Acetylthiobutanoyl CoA Hydrolase (HATBH)
   3 Hydroxy 4 acetylthiobutanyl CoA + H2O → 3 Hydroxy 4 acetylthiobutanoic acid + CoA + H+  (cytosol)
   Genes: k141_731_9

7. 3R  3 Hydroxyacyl CoANADP oxidoreductase (RHACOAR100), EC 1.1.1.36
   3-Oxodecanoyl-CoA + H+ + NADPH ⇌ (R)-Hydroxydecanoyl-CoA + NADP+  (cytosol)
   Genes: k141_682_51

8. R hydroxy acyl CoA thioesterase  C100 (RHACOAE100)
   (R)-Hydroxydecanoyl-CoA + H2O → 3 hydroxydecanoic acid + CoA + H+  (cytosol)
   Genes: k141_731_9

9. R 3 Hydroxyacid Acyl CoA Synthetase  C100 (ACSPHAC100)
   3 hydroxydecanoic acid + ATP + CoA → (R)-Hydroxydecanoyl-CoA + AMP + Diphosphate  (cytosol)
   Genes: k141_103_113

10. 3R  3 Hydroxyacyl CoANADP oxidoreductase (RHACOAR101)
   3 oxo 4Z decenoyl CoA + H+ + NADPH ⇌ 3 Hydroxy 4Z decenoyl CoA + NADP+  (cytosol)
   Genes: k141_682_51

11. 3 hydroxyacyl Coa dehydratase   R  3 hydroxy  4Z  decenyl CoA (RECOAH26)
   3 Hydroxy 4Z decenoyl CoA ⇌ 2 trans 4 cis decadienoyl CoA + H2O  (cytosol)

12. R hydroxy phenyl acyl CoA thioesterase  C101 (RHACOAEP101)
   3 Hydroxy 4Z decenoyl CoA + H2O → 3 Hydroxy 4Z decenic acid + CoA + H+  (cytosol)
   Genes: k141_731_9

13. R 3 Hydroxyacid Acyl CoA Synthetase  C101 (ACSPHAC101)
   3 Hydroxy 4Z decenic acid + ATP + CoA → 3 Hydroxy 4Z decenoyl CoA + AMP + Diphosphate  (cytosol)
   Genes: k141_103_113

14. R  Hydroxyacyl CoANADP oxidoreductase (RHACOAR120)
   3-Oxododecanoyl-CoA + H+ + NADPH ⇌ (R)-3-Hydroxydodecanoyl-CoA + NADP+  (cytosol)
   Genes: k141_682_51

15. R hydroxy acyl CoA thioesterase  C120 (RHACOAE120)
   (R)-3-Hydroxydodecanoyl-CoA + H2O → 3 Hydroxydodecanoic acid + CoA + H+  (cytosol)
   Genes: k141_731_9

16. R 3 Hydroxyacid Acyl CoA Synthetase  C120 (ACSPHAC120)
   3 Hydroxydodecanoic acid + ATP + CoA → (R)-3-Hydroxydodecanoyl-CoA + AMP + Diphosphate  (cytosol)
   Genes: k141_103_113

17. R  Hydroxyacyl CoANADP oxidoreductase (RHACOAR121d5)
   3 oxo 5Z dodedecenyl CoA + H+ + NADPH ⇌ (R)-Hydroxydodecanoyl-5-en-CoA + NADP+  (cytosol)
   Genes: k141_682_51

18. R hydroxy acyl CoA thioesterase  C121 (RHACOAE121)
   (R)-Hydroxydodecanoyl-5-en-CoA + H2O → 3 Hydroxydodecanoic 5 en acid + CoA + H+  (cytosol)
   Genes: k141_731_9

19. R 3 Hydroxyacid Acyl CoA Synthetase  C121 (ACSPHAC121)
   3 Hydroxydodecanoic 5 en acid + ATP + CoA → (R)-Hydroxydodecanoyl-5-en-CoA + AMP + Diphosphate  (cytosol)
   Genes: k141_103_113

20. R  Hydroxyacyl CoANADP oxidoreductase (RHACOAR121d6)
   3 oxo 6Z dodedecenyl CoA + H+ + NADPH ⇌ 3 hydroxy 6Z dodedecenyl CoA + NADP+  (cytosol)
   Genes: k141_682_51

21. R hydroxy acyl CoA thioesterase  C121d6 (RHACOAE121d6)
   3 hydroxy 6Z dodedecenyl CoA + H2O → 3 Hydroxydodecanoic 6 en acid + CoA + H+  (cytosol)
   Genes: k141_731_9

22. R 3 Hydroxyacid Acyl CoA Synthetase  C121d6 (ACSPHAC121d6)
   3 Hydroxydodecanoic 6 en acid + ATP + CoA → 3 hydroxy 6Z dodedecenyl CoA + AMP + Diphosphate  (cytosol)
   Genes: k141_103_113

23. 3R  3 Hydroxyacyl CoANADP oxidoreductase (RHACOAR140), EC 1.1.1.36
   3-Oxotetradecanoyl-CoA + H+ + NADPH ⇌ (R)-3-hydroxytetradecanoyl-coa + NADP+  (cytosol)
   Genes: k141_682_51

24. R hydroxy acyl CoA thioesterase  C140 (RHACOAE140)
   (R)-3-hydroxytetradecanoyl-coa + H2O → 3 Hydroxytetradecanoic acid + CoA + H+  (cytosol)
   Genes: k141_731_9

25. R 3 Hydroxyacid Acyl CoA Synthetase  C140 (ACSPHAC140)
   3 Hydroxytetradecanoic acid + ATP + CoA → (R)-3-hydroxytetradecanoyl-coa + AMP + Diphosphate  (cytosol)
   Genes: k141_103_113

26. R  Hydroxyacyl CoANADP oxidoreductase (RHACOAR141d5)
   3 oxo 5Z tetradecenyl CoA + H+ + NADPH ⇌ 3 hydroxy 5Z tetradecenyl CoA + NADP+  (cytosol)
   Genes: k141_682_51

27. R hydroxy acyl CoA thioesterase  C141 (RHACOAE141d5)
   3 hydroxy 5Z tetradecenyl CoA + H2O → 3 hydroxy 5Z tetradecenic acid + CoA + H+  (cytosol)
   Genes: k141_731_9

28. R 3 Hydroxyacid Acyl CoA Synthetase  C141 (ACSPHAC141d5)
   3 hydroxy 5Z tetradecenic acid + ATP + CoA → 3 hydroxy 5Z tetradecenyl CoA + AMP + Diphosphate  (cytosol)
   Genes: k141_103_113

29. R  Hydroxyacyl CoANADP oxidoreductase (RHACOAR141d7)
   3 oxo 7Z tetradecenyl CoA + H+ + NADPH ⇌ (R)-3-hydroxy-cis-myristol-7-eoyl-CoA + NADP+  (cytosol)
   Genes: k141_682_51

30. R hydroxy acyl CoA thioesterase  C141 (RHACOAE141)
   (R)-3-hydroxy-cis-myristol-7-eoyl-CoA + H2O → 3 hydroxy cis myristol 7 en + CoA + H+  (cytosol)
   Genes: k141_731_9

31. R 3 Hydroxyacid Acyl CoA Synthetase  C141 (ACSPHAC141)
   3 hydroxy cis myristol 7 en + ATP + CoA → (R)-3-hydroxy-cis-myristol-7-eoyl-CoA + AMP + Diphosphate  (cytosol)
   Genes: k141_103_113

32. R  Hydroxyacyl CoANADP oxidoreductase (RHACOAR142)
   3 oxo 5Z 8Z tetradec dienyl CoA + H+ + NADPH ⇌ 3 hydroxy 5Z 8Z tetradecedienyl CoA + NADP+  (cytosol)
   Genes: k141_682_51

33. R hydroxy acyl CoA thioesterase  C142 (RHACOAE142)
   3 hydroxy 5Z 8Z tetradecedienyl CoA + H2O → 3 hydroxy 5Z 8Z tetradecedienic acid + CoA + H+  (cytosol)
   Genes: k141_731_9

34. R 3 Hydroxyacid Acyl CoA Synthetase  C142 (ACSPHAC142)
   3 hydroxy 5Z 8Z tetradecedienic acid + ATP + CoA → 3 hydroxy 5Z 8Z tetradecedienyl CoA + AMP + Diphosphate  (cytosol)
   Genes: k141_103_113

35. 3R  3 Hydroxyacyl CoANADP oxidoreductase (RHACOAR60), EC 1.1.1.36
   3-Oxohexanoyl-CoA + H+ + NADPH ⇌ (R)-Hydroxyhexanoyl-CoA + NADP+  (cytosol)
   Genes: k141_682_51

36. R hydroxy acyl CoA thioesterase  C60 (RHACOAE60)
   (R)-Hydroxyhexanoyl-CoA + H2O → 3 hydroxyhexanoic acid + CoA + H+  (cytosol)
   Genes: k141_731_9

37. R 3 Hydroxyacid Acyl CoA Synthetase  C60 (ACSPHAC60)
   3 hydroxyhexanoic acid + ATP + CoA → (R)-Hydroxyhexanoyl-CoA + AMP + Diphosphate  (cytosol)
   Genes: k141_103_113

38. 3R  3 Hydroxyacyl CoANADP oxidoreductase (RHACOAR70)
   3 oxoheptanoyl CoA + H+ + NADPH ⇌ 3 Hydroxyheptanoyl CoA + NADP+  (cytosol)
   Genes: k141_682_51

39. R hydroxy acyl CoA thioesterase  C70 (RHACOAE70)
   3 Hydroxyheptanoyl CoA + H2O → 3 hydroxyheptanoic acid + CoA + H+  (cytosol)
   Genes: k141_731_9

40. R 3 Hydroxyacid Acyl CoA Synthetase  C70 (ACSPHAC70)
   3 hydroxyheptanoic acid + ATP + CoA → 3 Hydroxyheptanoyl CoA + AMP + Diphosphate  (cytosol)
   Genes: k141_103_113

41. 3R  3 Hydroxyacyl CoANADP oxidoreductase (RHACOAR90)
   3 Oxononanoyl CoA + H+ + NADPH ⇌ 3 Hydroxynonanoyl CoA + NADP+  (cytosol)
   Genes: k141_682_51

42. R hydroxy acyl CoA thioesterase  C90 (RHACOAE90)
   3 Hydroxynonanoyl CoA + H2O → 3 hydroxynonanoic acid + CoA + H+  (cytosol)
   Genes: k141_731_9

43. R 3 Hydroxyacid Acyl CoA Synthetase  C90 (ACSPHAC90)
   3 hydroxynonanoic acid + ATP + CoA → 3 Hydroxynonanoyl CoA + AMP + Diphosphate  (cytosol)
   Genes: k141_103_113

44. R  Hydroxyacyl CoANADP oxidoreductase (RHACOARP100)
   3 Oxophenyldecanoyl CoA + H+ + NADPH ⇌ 3 Hydroxyphenyldecanoyl CoA + NADP+  (cytosol)
   Genes: k141_682_51

45. R hydroxy phenyl acyl CoA thioesterase  Phenyl C100 (RHACOAEP100)
   3 Hydroxyphenyldecanoyl CoA + H2O → 3 Hydroxy 10 phenyldecanoic acid + CoA + H+  (cytosol)
   Genes: k141_731_9

46. R 3 Hydroxyacid Acyl CoA Synthetase  Phenyl C100 (ACSPHACP100)
   3 Hydroxy 10 phenyldecanoic acid + ATP + CoA → 3 Hydroxyphenyldecanoyl CoA + AMP + Diphosphate  (cytosol)
   Genes: k141_103_113

47. R  Hydroxyacyl CoANADP oxidoreductase (RHACOARP40)
   3 Oxophenylbutanoyl CoA + H+ + NADPH ⇌ 3 Hydroxyphenylbutanoyl CoA + NADP+  (cytosol)
   Genes: k141_682_51

48. R hydroxy phenyl acyl CoA thioesterase  Phenyl C40 (RHACOAEP40)
   3 Hydroxyphenylbutanoyl CoA + H2O → 3 Hydroxyphenylbutanoic acid + CoA + H+  (cytosol)
   Genes: k141_731_9

49. R 3 Hydroxyacid Acyl CoA Synthetase  Phenyl C40 (ACSPHACP40)
   3 Hydroxyphenylbutanoic acid + ATP + CoA → 3 Hydroxyphenylbutanoyl CoA + AMP + Diphosphate  (cytosol)
   Genes: k141_103_113

50. R  Hydroxyacyl CoANADP oxidoreductase (RHACOARP50)
   3 Oxophenylpentanoyl CoA + H+ + NADPH ⇌ 3 Hydroxyphenylpentanoyl CoA + NADP+  (cytosol)
   Genes: k141_682_51

51. R hydroxy phenyl acyl CoA thioesterase  Phenyl C50 (RHACOAEP50)
   3 Hydroxyphenylpentanoyl CoA + H2O → 3 Hydroxy 5 phenylpentanoic acic + CoA + H+  (cytosol)
   Genes: k141_731_9

52. R 3 Hydroxyacid Acyl CoA Synthetase  Phenyl C50 (ACSPHACP50)
   3 Hydroxy 5 phenylpentanoic acic + ATP + CoA → 3 Hydroxyphenylpentanoyl CoA + AMP + Diphosphate  (cytosol)
   Genes: k141_103_113

53. R  Hydroxyacyl CoANADP oxidoreductase (RHACOARP60)
   3 Oxophenylhexanoyl CoA + H+ + NADPH ⇌ 3 Hydroxyphenylhexanoyl CoA + NADP+  (cytosol)
   Genes: k141_682_51

54. R hydroxy phenyl acyl CoA thioesterase  Phenyl C60 (RHACOAEP60)
   3 Hydroxyphenylhexanoyl CoA + H2O → 3 Hydroxy 6 phenylhexanoic acid + CoA + H+  (cytosol)
   Genes: k141_731_9

55. R 3 Hydroxyacid Acyl CoA Synthetase  Phenyl C60 (ACSPHACP60)
   3 Hydroxy 6 phenylhexanoic acid + ATP + CoA → 3 Hydroxyphenylhexanoyl CoA + AMP + Diphosphate  (cytosol)
   Genes: k141_103_113

56. R  Hydroxyacyl CoANADP oxidoreductase (RHACOARP70)
   3 Oxophenylheptanoyl CoA + H+ + NADPH ⇌ 3 Hydroxyphenylheptanoyl CoA + NADP+  (cytosol)
   Genes: k141_682_51

57. R hydroxy phenyl acyl CoA thioesterase  Phenyl C70 (RHACOAEP70)
   3 Hydroxyphenylheptanoyl CoA + H2O → 3 Hydroxy 7 phenylheptanoic acid + CoA + H+  (cytosol)
   Genes: k141_731_9

58. R 3 Hydroxyacid Acyl CoA Synthetase  Phenyl C70 (ACSPHACP70)
   3 Hydroxy 7 phenylheptanoic acid + ATP + CoA → 3 Hydroxyphenylheptanoyl CoA + AMP + Diphosphate  (cytosol)
   Genes: k141_103_113

59. R  Hydroxyacyl CoANADP oxidoreductase (RHACOARP80)
   3 Oxophenyloctanoyl CoA + H+ + NADPH ⇌ 3 Hydroxyphenyloctanoyl CoA + NADP+  (cytosol)
   Genes: k141_682_51

60. R hydroxy phenyl acyl CoA thioesterase  Phenyl C80 (RHACOAEP80)
   3 Hydroxyphenyloctanoyl CoA + H2O → 3 Hydroxy 8 phenyloctanoic acid + CoA + H+  (cytosol)
   Genes: k141_731_9

61. R 3 Hydroxyacid Acyl CoA Synthetase  Phenyl C80 (ACSPHACP80)
   3 Hydroxy 8 phenyloctanoic acid + ATP + CoA → 3 Hydroxyphenyloctanoyl CoA + AMP + Diphosphate  (cytosol)
   Genes: k141_103_113

62. R  Hydroxyacyl CoANADP oxidoreductase (RHACOARP90)
   3 Oxophenylnonanoyl CoA + H+ + NADPH ⇌ 3 Hydroxyphenylnonanoyl CoA + NADP+  (cytosol)
   Genes: k141_682_51

63. R hydroxy phenyl acyl CoA thioesterase  Phenyl C90 (RHACOAEP90)
   3 Hydroxyphenylnonanoyl CoA + H2O → 3 Hydroxy 9 phenylnonanoic acid + CoA + H+  (cytosol)
   Genes: k141_731_9

64. R 3 Hydroxyacid Acyl CoA Synthetase  Phenyl C90 (ACSPHACP90)
   3 Hydroxy 9 phenylnonanoic acid + ATP + CoA → 3 Hydroxyphenylnonanoyl CoA + AMP + Diphosphate  (cytosol)
   Genes: k141_103_113

65. R  Hydroxyacyl CoANADP oxidoreductase (RHACOART60)
   3 Oxo 6 acetylthiohexanoyl CoA + H+ + NADPH ⇌ 3 Hydroxy 6 acetylthiohexanoyl CoA + NADP+  (cytosol)
   Genes: k141_682_51

66. R hydroxy acetylthio acyl CoA thioesterase  Acetylthio C60 (RHACOAET60)
   3 Hydroxy 6 acetylthiohexanoyl CoA + H2O → 3 Hydroxy 6acetylthiohexanoic acid + CoA + H+  (cytosol)
   Genes: k141_731_9

67. R 3 Hydroxyacid Acyl CoA Synthetase  Acetylthio C60 (ACSPHACT60)
   3 Hydroxy 6acetylthiohexanoic acid + ATP + CoA → 3 Hydroxy 6 acetylthiohexanoyl CoA + AMP + Diphosphate  (cytosol)
   Genes: k141_103_113

68. R 3 Hydroxyacid Acyl CoA Synthetase  C160 (ACSPHAC160)
   3 Hydroxyhexadecanoic acid + ATP + CoA → 3 Hydroxyhexadecanoyl CoA + AMP + Diphosphate  (cytosol)
   Genes: k141_103_113

69. R hydroxy acyl CoA thioesterase  C160 (RHACOAE160)
   3 Hydroxyhexadecanoyl CoA + H2O → 3 Hydroxyhexadecanoic acid + CoA + H+  (cytosol)
   Genes: k141_731_9

70. R 3 Hydroxyacid Acyl CoA Synthetase  C50 (ACSPHAC50)
   3 Hydroxypentanoic acid + ATP + CoA → 3 Hydroxpypentoyl CoA + AMP + Diphosphate  (cytosol)
   Genes: k141_103_113

71. R hydroxy acyl CoA thioesterase  C50 (RHACOAE50)
   3 Hydroxpypentoyl CoA + H2O → 3 Hydroxypentanoic acid + CoA + H+  (cytosol)
   Genes: k141_731_9

72. R 3 Hydroxyacid Acyl CoA Synthetase  Acetylthio C40 (ACSPHACT40)
   3 Hydroxy 4 acetylthiobutanoic acid + ATP + CoA → 3 Hydroxy 4 acetylthiobutanyl CoA + AMP + Diphosphate  (cytosol)
   Genes: k141_103_113

73. R hydroxy acetylthio acyl CoA thioesterase  Acetylthio C40 (RHACOAET40)
   3 Hydroxy 4 acetylthiobutanyl CoA + H2O → 3 Hydroxy 4 acetylthiobutanoic acid + CoA + H+  (cytosol)
   Genes: k141_731_9

Genes: k141_103_113, k141_731_9, k141_682_51